glycolateanerobicNO3 (SBRG/MetPath): Glycerophospholipid Metabolism (part 2 of 2)
Organism: Escherichia coli str. K-12 substr. MG1655
246 reactions and 24 genes.

- 2-Acyl-sn-glycero-3-phosphoethanolamine (n-C18:1) + ATP + Octadecenoate (n-C18:1) → AMP + Phosphatidylethanolamine (dioctadec-11-enoyl, n-C18:1) + Diphosphate in the cytosol. 2-acyl-glycerophospho-ethanolamine acyltransferase (n-C18:1), encoded by aas [b2836].
- 2-Acyl-sn-glycero-3-phosphoglycerol (n-C18:1) + ATP + Octadecenoate (n-C18:1) → AMP + Phosphatidylglycerol (dioctadec-11-enoyl, n-C18:1) + Diphosphate in the cytosol. 2-acyl-glycerophospho-glycerol acyltransferase (n-C18:1), encoded by aas [b2836].
- Acetol + H+ + NADH → (R)-Propane-1,2-diol + NAD+ in the cytosol. Aldose reductase (acetol), encoded by gldA [b3945].
- Sn-Glycero-3-phosphocholine + H2O → Choline + Glycerol 3-phosphate + H+ in the cytosol. Glycerophosphodiester phosphodiesterase (Glycerophosphocholine) (EC 3.1.4.2, 3.1.4.46), encoded by ugpQ [b3449].
- Sn-Glycero-3-phosphocholine + H2O → Choline + Glycerol 3-phosphate + H+ in the periplasm. Glycerophosphodiester phosphodiesterase (Glycerophosphocholine) (EC 3.1.4.2, 3.1.4.46), encoded by glpQ [b2239].
- Glycerophosphoserine + H2O → Glycerol 3-phosphate + H+ + L-Serine in the cytosol. Glycerophosphodiester phosphodiesterase (Glycerophosphoserine) (EC 3.1.4.46), encoded by ugpQ [b3449].
- Glycerophosphoserine + H2O → Glycerol 3-phosphate + H+ + L-Serine in the periplasm. Glycerophosphodiester phosphodiesterase (Glycerophosphoserine) (EC 3.1.4.46), encoded by glpQ [b2239].
- Sn-Glycero-3-phospho-1-inositol + H2O → Glycerol 3-phosphate + H+ + Myo-Inositol in the cytosol. Glycerophosphodiester phosphodiesterase (Glycerophosphoinositol) (EC 3.1.4.44), encoded by ugpQ [b3449].
- Sn-Glycero-3-phospho-1-inositol + H2O → Glycerol 3-phosphate + H+ + Myo-Inositol in the periplasm. Glycerophosphodiester phosphodiesterase (Glycerophosphoinositol) (EC 3.1.4.44), encoded by glpQ [b2239].
- 2-dodecanoyl-sn-glycerol 3-phosphate + H2O → Dodecanoate (n-C12:0) + Glycerol 3-phosphate + 2 H+ in the cytosol. Lysophospholipase L2 (2-acylglycerophosphotidate, n-C12:0) (EC 3.1.1.5), encoded by pldB [b3825].
- 2-tetradecanoyl-sn-glycerol 3-phosphate + H2O → Glycerol 3-phosphate + 2 H+ + Tetradecanoate (n-C14:0) in the cytosol. Lysophospholipase L2 (2-acylglycerophosphotidate, n-C14:0) (EC 3.1.1.5), encoded by pldB [b3825].
- 2-tetradec-7-enoyl-sn-glycerol 3-phosphate + H2O → Glycerol 3-phosphate + 2 H+ + Tetradecenoate (n-C14:1) in the cytosol. Lysophospholipase L2 (2-acylglycerophosphotidate, n-C14:1) (EC 3.1.1.5), encoded by pldB [b3825].
- 2-hexadecanoyl-sn-glycerol 3-phosphate + H2O → Glycerol 3-phosphate + 2 H+ + Hexadecanoate (n-C16:0) in the cytosol. Lysophospholipase L2 (2-acylglycerophosphotidate, n-C16:0) (EC 3.1.1.5), encoded by pldB [b3825].
- 2-hexadec-9-enoyl-sn-glycerol 3-phosphate + H2O → Glycerol 3-phosphate + 2 H+ + Hexadecenoate (n-C16:1) in the cytosol. Lysophospholipase L2 (2-acylglycerophosphotidate, n-C16:1), encoded by pldB [b3825].
- 2-octadecanoyl-sn-glycerol 3-phosphate + H2O → Glycerol 3-phosphate + 2 H+ + Octadecanoate (n-C18:0) in the cytosol. Lysophospholipase L2 (2-acylglycerophosphotidate, n-C18:0) (EC 3.1.1.5), encoded by pldB [b3825].
- 2-octadec-11-enoyl-sn-glycerol 3-phosphate + H2O → Glycerol 3-phosphate + 2 H+ + Octadecenoate (n-C18:1) in the cytosol. Lysophospholipase L2 (2-acylglycerophosphotidate, n-C18:1), encoded by pldB [b3825].
- 2-Acyl-sn-glycero-3-phosphoethanolamine (n-C12:0) + H2O → Dodecanoate (n-C12:0) + Sn-Glycero-3-phosphoethanolamine + H+ in the cytosol. Lysophospholipase L2 (2-acylglycerophosphoethanolamine, n-C12:0), encoded by pldB [b3825].
- 2-Acyl-sn-glycero-3-phosphoethanolamine (n-C14:0) + H2O → Sn-Glycero-3-phosphoethanolamine + H+ + Tetradecanoate (n-C14:0) in the cytosol. Lysophospholipase L2 (2-acylglycerophosphoethanolamine, n-C14:0), encoded by pldB [b3825].
- 2-Acyl-sn-glycero-3-phosphoethanolamine (n-C14:1) + H2O → Sn-Glycero-3-phosphoethanolamine + H+ + Tetradecenoate (n-C14:1) in the cytosol. Lysophospholipase L2 (2-acylglycerophosphoethanolamine, n-C14:1), encoded by pldB [b3825].
- 2-Acyl-sn-glycero-3-phosphoethanolamine (n-C16:0) + H2O → Sn-Glycero-3-phosphoethanolamine + H+ + Hexadecanoate (n-C16:0) in the cytosol. Lysophospholipase L2 (2-acylglycerophosphoethanolamine, n-C16:0) (EC 3.1.1.5), encoded by pldB [b3825].
- 2-Acyl-sn-glycero-3-phosphoethanolamine (n-C16:1) + H2O → Sn-Glycero-3-phosphoethanolamine + H+ + Hexadecenoate (n-C16:1) in the cytosol. Lysophospholipase L2 (2-acylglycerophosphoethanolamine, n-C16:1), encoded by pldB [b3825].
- 2-Acyl-sn-glycero-3-phosphoethanolamine (n-C18:0) + H2O → Sn-Glycero-3-phosphoethanolamine + H+ + Octadecanoate (n-C18:0) in the cytosol. Lysophospholipase L2 (2-acylglycerophosphoethanolamine, n-C18:0) (EC 3.1.1.5), encoded by pldB [b3825].
- 2-Acyl-sn-glycero-3-phosphoethanolamine (n-C18:1) + H2O → Sn-Glycero-3-phosphoethanolamine + H+ + Octadecenoate (n-C18:1) in the cytosol. Lysophospholipase L2 (2-acylglycerophosphoethanolamine, n-C18:1), encoded by pldB [b3825].
- 2-Acyl-sn-glycero-3-phosphoglycerol (n-C12:0) + H2O → Dodecanoate (n-C12:0) + Glycerophosphoglycerol + H+ in the cytosol. Lysophospholipase L2 (2-acylglycerophosphoglycerol, n-C12:0), encoded by pldB [b3825].
- 2-Acyl-sn-glycero-3-phosphoglycerol (n-C14:0) + H2O → Glycerophosphoglycerol + H+ + Tetradecanoate (n-C14:0) in the cytosol. Lysophospholipase L2 (2-acylglycerophosphoglycerol, n-C14:0), encoded by pldB [b3825].
- 2-Acyl-sn-glycero-3-phosphoglycerol (n-C14:1) + H2O → Glycerophosphoglycerol + H+ + Tetradecenoate (n-C14:1) in the cytosol. Lysophospholipase L2 (2-acylglycerophosphoglycerol, n-C14:1), encoded by pldB [b3825].
- 2-Acyl-sn-glycero-3-phosphoglycerol (n-C16:0) + H2O → Glycerophosphoglycerol + H+ + Hexadecanoate (n-C16:0) in the cytosol. Lysophospholipase L2 (2-acylglycerophosphoglycerol, n-C16:0), encoded by pldB [b3825].
- 2-Acyl-sn-glycero-3-phosphoglycerol (n-C16:1) + H2O → Glycerophosphoglycerol + H+ + Hexadecenoate (n-C16:1) in the cytosol. Lysophospholipase L2 (2-acylglycerophosphoglycerol, n-C16:1), encoded by pldB [b3825].
- 2-Acyl-sn-glycero-3-phosphoglycerol (n-C18:0) + H2O → Glycerophosphoglycerol + H+ + Octadecanoate (n-C18:0) in the cytosol. Lysophospholipase L2 (2-acylglycerophosphoglycerol, n-C18:0), encoded by pldB [b3825].
- 2-Acyl-sn-glycero-3-phosphoglycerol (n-C18:1) + H2O → Glycerophosphoglycerol + H+ + Octadecenoate (n-C18:1) in the cytosol. Lysophospholipase L2 (2-acylglycerophosphoglycerol, n-C18:1), encoded by pldB [b3825].
- H2O + Phosphatidylglycerophosphate (didodecanoyl, n-C12:0) → Phosphatidylglycerol (didodecanoyl, n-C12:0) + Phosphate in the periplasm. Phosphatidylglycerol phosphate phosphatase (periplasm, n-C14:0) (EC 3.1.3.27), encoded by pgpA [b0418] or pgpB [b1278].
- 2 Phosphatidylglycerol (didodecanoyl, n-C12:0) ⇌ Cardiolipin (tetradodecanoyl, n-C12:0) + Glycerol in the periplasm. Cardiolipin synthase (periplasmic, n-C12:0), encoded by clsB [b0789] or clsA [b1249].
- Cardiolipin (tetradodecanoyl, n-C12:0) + H2O → H+ + 1,2-didodecanoyl-sn-glycerol 3-phosphate + Phosphatidylglycerol (didodecanoyl, n-C12:0) in the periplasm. Cardiolipin hydrolase (periplasm, n-C12:0), no gene assigned.
- H2O + 1,2-didodecanoyl-sn-glycerol 3-phosphate → 1,2-Diacyl-sn-glycerol (didodecanoyl, n-C12:0) + Phosphate in the periplasm. Phosphatidate phosphatase (periplasmic, n-C12:0), encoded by pgpB [b1278].
- H2O + 1,2-didodecanoyl-sn-glycerol 3-phosphate → 2-dodecanoyl-sn-glycerol 3-phosphate + Dodecanoate (n-C12:0) in the periplasm. Phospholipase A1 (phosphatidate, n-C12:0) (periplasm) (EC 3.1.1.32), encoded by pldA [b3821].
- H2O + 1,2-didodecanoyl-sn-glycerol 3-phosphate → 1-dodecanoyl-sn-glycerol 3-phosphate + Dodecanoate (n-C12:0) + H+ in the periplasm. Phospholipase A2 (phosphatidate, n-C12:0) (periplasm) (EC 3.1.1.4), encoded by pldA [b3821].
- 1-dodecanoyl-sn-glycerol 3-phosphate + H2O → Dodecanoate (n-C12:0) + Glycerol 3-phosphate + H+ in the periplasm. Lysophospholipase L1 (2-acylglycerophosphotidate, n-C12:0) (periplasm) (EC 3.1.1.5), encoded by tesA [b0494].
- H2O + Phosphatidylglycerol (didodecanoyl, n-C12:0) → 2-Acyl-sn-glycero-3-phosphoglycerol (n-C12:0) + Dodecanoate (n-C12:0) + H+ in the periplasm. Phospholipase A1 (phosphatidylglycerol, n-C12:0) (periplasm), encoded by pldA [b3821].
- H2O + Phosphatidylglycerol (didodecanoyl, n-C12:0) → 1-Acyl-sn-glycero-3-phosphoglycerol (n-C12:0) + Dodecanoate (n-C12:0) + H+ in the periplasm. Phospholipase A2 (phosphatidylglycerol, n-C12:0) (periplasm), encoded by pldA [b3821].
- 1-Acyl-sn-glycero-3-phosphoglycerol (n-C12:0) + H2O → Dodecanoate (n-C12:0) + Glycerophosphoglycerol + H+ in the periplasm. Lysophospholipase L1 (2-acylglycerophosphoglycerol, n-C12:0) (periplasm), encoded by tesA [b0494].
- Glycerophosphoglycerol + H2O → Glycerol + Glycerol 3-phosphate + H+ in the periplasm. Glycerophosphodiester phosphodiesterase (Glycerophosphoglycerol) (EC 3.1.4.46), encoded by glpQ [b2239].
- 2 Phosphatidylglycerol (ditetradecanoyl, n-C14:0) ⇌ Cardiolipin (tetratetradecanoyl, n-C14:0) + Glycerol in the periplasm. Cardiolipin synthase (periplasmic, n-C14:0), encoded by clsA [b1249] or clsB [b0789].
- Cardiolipin (tetratetradecanoyl, n-C14:0) + H2O → H+ + 1,2-ditetradecanoyl-sn-glycerol 3-phosphate + Phosphatidylglycerol (ditetradecanoyl, n-C14:0) in the periplasm. Cardiolipin hydrolase (periplasm, n-C14:0), no gene assigned.
- H2O + 1,2-ditetradecanoyl-sn-glycerol 3-phosphate → 1,2-Diacyl-sn-glycerol (ditetradecanoyl, n-C14:0) + Phosphate in the periplasm. Phosphatidate phosphatase (periplasmic, n-C14:0), encoded by pgpB [b1278].
- H2O + 1,2-ditetradecanoyl-sn-glycerol 3-phosphate → 2-tetradecanoyl-sn-glycerol 3-phosphate + Tetradecanoate (n-C14:0) in the periplasm. Phospholipase A1 (phosphatidate, n-C14:0) (periplasm) (EC 3.1.1.32), encoded by pldA [b3821].
- H2O + 1,2-ditetradecanoyl-sn-glycerol 3-phosphate → 1-tetradecanoyl-sn-glycerol 3-phosphate + H+ + Tetradecanoate (n-C14:0) in the periplasm. Phospholipase A2 (phosphatidate, n-C14:0) (periplasm) (EC 3.1.1.4), encoded by pldA [b3821].
- 1-tetradecanoyl-sn-glycerol 3-phosphate + H2O → Glycerol 3-phosphate + H+ + Tetradecanoate (n-C14:0) in the periplasm. Lysophospholipase L1 (2-acylglycerophosphotidate, n-C14:0) (periplasm) (EC 3.1.1.5), encoded by tesA [b0494].
- H2O + Phosphatidylglycerol (ditetradecanoyl, n-C14:0) → 2-Acyl-sn-glycero-3-phosphoglycerol (n-C14:0) + H+ + Tetradecanoate (n-C14:0) in the periplasm. Phospholipase A1 (phosphatidylglycerol, n-C14:0) (periplasm), encoded by pldA [b3821].
- H2O + Phosphatidylglycerol (ditetradecanoyl, n-C14:0) → 1-Acyl-sn-glycero-3-phosphoglycerol (n-C14:0) + H+ + Tetradecanoate (n-C14:0) in the periplasm. Phospholipase A2 (phosphatidylglycerol, n-C14:0) (periplasm), encoded by pldA [b3821].
- 1-Acyl-sn-glycero-3-phosphoglycerol (n-C14:0) + H2O → Glycerophosphoglycerol + H+ + Tetradecanoate (n-C14:0) in the periplasm. Lysophospholipase L1 (2-acylglycerophosphoglycerol, n-C14:0) (periplasm), encoded by tesA [b0494].
- 2 Phosphatidylglycerol (ditetradec-7-enoyl, n-C14:1) ⇌ Cardiolipin (tetratetradec-7-enoyl, n-C14:1) + Glycerol in the periplasm. Cardiolipin synthase (periplasmic, n-C14:1), encoded by clsB [b0789] or clsA [b1249].
- Cardiolipin (tetratetradec-7-enoyl, n-C14:1) + H2O → H+ + 1,2-ditetradec-7-enoyl-sn-glycerol 3-phosphate + Phosphatidylglycerol (ditetradec-7-enoyl, n-C14:1) in the periplasm. Cardiolipin hydrolase (periplasm, n-C14:1), no gene assigned.
- H2O + 1,2-ditetradec-7-enoyl-sn-glycerol 3-phosphate → 1,2-Diacyl-sn-glycerol (ditetradec-7-enoyl, n-C14:1) + Phosphate in the periplasm. Phosphatidate phosphatase (periplasmic, n-C14:1), encoded by pgpB [b1278].
- H2O + 1,2-ditetradec-7-enoyl-sn-glycerol 3-phosphate → 2-tetradec-7-enoyl-sn-glycerol 3-phosphate + Tetradecenoate (n-C14:1) in the periplasm. Phospholipase A1 (phosphatidate, n-C14:1) (periplasm) (EC 3.1.1.32), encoded by pldA [b3821].
- H2O + 1,2-ditetradec-7-enoyl-sn-glycerol 3-phosphate → 1-tetradec-7-enoyl-sn-glycerol 3-phosphate + H+ + Tetradecenoate (n-C14:1) in the periplasm. Phospholipase A2 (phosphatidate, n-C14:1) (periplasm) (EC 3.1.1.4), encoded by pldA [b3821].
- 1-tetradec-7-enoyl-sn-glycerol 3-phosphate + H2O → Glycerol 3-phosphate + H+ + Tetradecenoate (n-C14:1) in the periplasm. Lysophospholipase L1 (2-acylglycerophosphotidate, n-C14:1) (periplasm) (EC 3.1.1.5), encoded by tesA [b0494].
- H2O + Phosphatidylglycerol (ditetradec-7-enoyl, n-C14:1) → 2-Acyl-sn-glycero-3-phosphoglycerol (n-C14:1) + H+ + Tetradecenoate (n-C14:1) in the periplasm. Phospholipase A1 (phosphatidylglycerol, n-C14:1) (periplasm), encoded by pldA [b3821].
- H2O + Phosphatidylglycerol (ditetradec-7-enoyl, n-C14:1) → 1-Acyl-sn-glycero-3-phosphoglycerol (n-C14:1) + H+ + Tetradecenoate (n-C14:1) in the periplasm. Phospholipase A2 (phosphatidylglycerol, n-C14:1) (periplasm), encoded by pldA [b3821].
- 1-Acyl-sn-glycero-3-phosphoglycerol (n-C14:1) + H2O → Glycerophosphoglycerol + H+ + Tetradecenoate (n-C14:1) in the periplasm. Lysophospholipase L1 (2-acylglycerophosphoglycerol, n-C14:1) (periplasm), encoded by tesA [b0494].
- 2 Phosphatidylglycerol (dihexadecanoyl, n-C16:0) ⇌ Cardiolipin (tetrahexadecanoyl, n-C16:0) + Glycerol in the periplasm. Cardiolipin synthase (periplasmic, n-C16:0), encoded by clsB [b0789] or clsA [b1249].
- Cardiolipin (tetrahexadecanoyl, n-C16:0) + H2O → H+ + 1,2-dihexadecanoyl-sn-glycerol 3-phosphate + Phosphatidylglycerol (dihexadecanoyl, n-C16:0) in the periplasm. Cardiolipin hydrolase (periplasm, n-C16:0), no gene assigned.
- H2O + 1,2-dihexadecanoyl-sn-glycerol 3-phosphate → 1,2-Diacyl-sn-glycerol (dihexadecanoyl, n-C16:0) + Phosphate in the periplasm. Phosphatidate phosphatase (periplasmic, n-C16:0) (EC 3.1.3.4), encoded by pgpB [b1278].
- H2O + 1,2-dihexadecanoyl-sn-glycerol 3-phosphate → 2-hexadecanoyl-sn-glycerol 3-phosphate + Hexadecanoate (n-C16:0) in the periplasm. Phospholipase A1 (phosphatidate, n-C16:0) (periplasm) (EC 3.1.1.32), encoded by pldA [b3821].
- H2O + 1,2-dihexadecanoyl-sn-glycerol 3-phosphate → 1-hexadecanoyl-sn-glycerol 3-phosphate + H+ + Hexadecanoate (n-C16:0) in the periplasm. Phospholipase A2 (phosphatidate, n-C16:0) (periplasm) (EC 3.1.1.4), encoded by pldA [b3821].
- 1-hexadecanoyl-sn-glycerol 3-phosphate + H2O → Glycerol 3-phosphate + H+ + Hexadecanoate (n-C16:0) in the periplasm. Lysophospholipase L1 (2-acylglycerophosphotidate, n-C16:0) (periplasm) (EC 3.1.1.5), encoded by tesA [b0494].
- H2O + Phosphatidylglycerol (dihexadecanoyl, n-C16:0) → 2-Acyl-sn-glycero-3-phosphoglycerol (n-C16:0) + H+ + Hexadecanoate (n-C16:0) in the periplasm. Phospholipase A1 (phosphatidylglycerol, n-C16:0) (periplasm), encoded by pldA [b3821].
- H2O + Phosphatidylglycerol (dihexadecanoyl, n-C16:0) → 1-Acyl-sn-glycero-3-phosphoglycerol (n-C16:0) + H+ + Hexadecanoate (n-C16:0) in the periplasm. Phospholipase A2 (phosphatidylglycerol, n-C16:0) (periplasm), encoded by pldA [b3821].
- 1-Acyl-sn-glycero-3-phosphoglycerol (n-C16:0) + H2O → Glycerophosphoglycerol + H+ + Hexadecanoate (n-C16:0) in the periplasm. Lysophospholipase L1 (2-acylglycerophosphoglycerol, n-C16:0) (periplasm), encoded by tesA [b0494].
- 2 Phosphatidylglycerol (dihexadec-9-enoyl, n-C16:1) ⇌ Cardiolipin (tetrahexadec-9-enoyl, n-C16:1) + Glycerol in the periplasm. Cardiolipin synthase (periplasmic, n-C16:1), encoded by clsA [b1249] or clsB [b0789].
- Cardiolipin (tetrahexadec-9-enoyl, n-C16:1) + H2O → H+ + 1,2-dihexadec-9-enoyl-sn-glycerol 3-phosphate + Phosphatidylglycerol (dihexadec-9-enoyl, n-C16:1) in the periplasm. Cardiolipin hydrolase (periplasm, n-C16:1), no gene assigned.
- H2O + 1,2-dihexadec-9-enoyl-sn-glycerol 3-phosphate → 1,2-Diacyl-sn-glycerol (dihexadec-9-enoyl, n-C16:1) + Phosphate in the periplasm. Phosphatidate phosphatase (periplasmic, n-C16:1), encoded by pgpB [b1278].
- H2O + 1,2-dihexadec-9-enoyl-sn-glycerol 3-phosphate → 2-hexadec-9-enoyl-sn-glycerol 3-phosphate + Hexadecenoate (n-C16:1) in the periplasm. Phospholipase A1 (phosphatidate, n-C16:1) (periplasm), encoded by pldA [b3821].
- H2O + 1,2-dihexadec-9-enoyl-sn-glycerol 3-phosphate → 1-hexadec-9-enoyl-sn-glycerol 3-phosphate + H+ + Hexadecenoate (n-C16:1) in the periplasm. Phospholipase A2 (phosphatidate, n-C16:1) (periplasm), encoded by pldA [b3821].
- 1-hexadec-9-enoyl-sn-glycerol 3-phosphate + H2O → Glycerol 3-phosphate + H+ + Hexadecenoate (n-C16:1) in the periplasm. Lysophospholipase L1 (2-acylglycerophosphotidate, n-C16:1) (periplasm), encoded by tesA [b0494].
- H2O + Phosphatidylglycerol (dihexadec-9-enoyl, n-C16:1) → 2-Acyl-sn-glycero-3-phosphoglycerol (n-C16:1) + H+ + Hexadecenoate (n-C16:1) in the periplasm. Phospholipase A1 (phosphatidylglycerol, n-C16:1) (periplasm), encoded by pldA [b3821].
- H2O + Phosphatidylglycerol (dihexadec-9-enoyl, n-C16:1) → 1-Acyl-sn-glycero-3-phosphoglycerol (n-C16:1) + H+ + Hexadecenoate (n-C16:1) in the periplasm. Phospholipase A2 (phosphatidylglycerol, n-C16:1) (periplasm), encoded by pldA [b3821].
- 1-Acyl-sn-glycero-3-phosphoglycerol (n-C16:1) + H2O → Glycerophosphoglycerol + H+ + Hexadecenoate (n-C16:1) in the periplasm. Lysophospholipase L1 (2-acylglycerophosphoglycerol, n-C16:1) (periplasm), encoded by tesA [b0494].
- 2 Phosphatidylglycerol (dioctadecanoyl, n-C18:0) ⇌ Cardiolipin (tetraoctadecanoyl, n-C18:0) + Glycerol in the periplasm. Cardiolipin synthase (periplasmic, n-C18:0), encoded by clsB [b0789] or clsA [b1249].
- Cardiolipin (tetraoctadecanoyl, n-C18:0) + H2O → H+ + 1,2-dioctadecanoyl-sn-glycerol 3-phosphate + Phosphatidylglycerol (dioctadecanoyl, n-C18:0) in the periplasm. Cardiolipin hydrolase (periplasm, n-C18:0), no gene assigned.
- H2O + 1,2-dioctadecanoyl-sn-glycerol 3-phosphate → 1,2-Diacyl-sn-glycerol (dioctadecanoyl, n-C18:0) + Phosphate in the periplasm. Phosphatidate phosphatase (periplasmic, n-C18:0), encoded by pgpB [b1278].
- H2O + 1,2-dioctadecanoyl-sn-glycerol 3-phosphate → 2-octadecanoyl-sn-glycerol 3-phosphate + Octadecanoate (n-C18:0) in the periplasm. Phospholipase A1 (phosphatidate, n-C18:0) (periplasm) (EC 3.1.1.32), encoded by pldA [b3821].
- H2O + 1,2-dioctadecanoyl-sn-glycerol 3-phosphate → 1-octadecanoyl-sn-glycerol 3-phosphate + H+ + Octadecanoate (n-C18:0) in the periplasm. Phospholipase A2 (phosphatidate, n-C18:0) (periplasm) (EC 3.1.1.4), encoded by pldA [b3821].
- 1-octadecanoyl-sn-glycerol 3-phosphate + H2O → Glycerol 3-phosphate + H+ + Octadecanoate (n-C18:0) in the periplasm. Lysophospholipase L1 (2-acylglycerophosphotidate, n-C18:0) (periplasm) (EC 3.1.1.5), encoded by tesA [b0494].
- H2O + Phosphatidylglycerol (dioctadecanoyl, n-C18:0) → 2-Acyl-sn-glycero-3-phosphoglycerol (n-C18:0) + H+ + Octadecanoate (n-C18:0) in the periplasm. Phospholipase A1 (phosphatidylglycerol, n-C18:0) (periplasm), encoded by pldA [b3821].
- H2O + Phosphatidylglycerol (dioctadecanoyl, n-C18:0) → 1-Acyl-sn-glycero-3-phosphoglycerol (n-C18:0) + H+ + Octadecanoate (n-C18:0) in the periplasm. Phospholipase A2 (phosphatidylglycerol, n-C18:0) (periplasm), encoded by pldA [b3821].
- 1-Acyl-sn-glycero-3-phosphoglycerol (n-C18:0) + H2O → Glycerophosphoglycerol + H+ + Octadecanoate (n-C18:0) in the periplasm. Lysophospholipase L1 (2-acylglycerophosphoglycerol, n-C18:0) (periplasm), encoded by tesA [b0494].
- 2 Phosphatidylglycerol (dioctadec-11-enoyl, n-C18:1) ⇌ Cardiolipin (tetraoctadec-11-enoyl, n-C18:1) + Glycerol in the periplasm. Cardiolipin synthase (periplasmic, n-C18:1), encoded by clsB [b0789] or clsA [b1249].
- Cardiolipin (tetraoctadec-11-enoyl, n-C18:1) + H2O → H+ + 1,2-dioctadec-11-enoyl-sn-glycerol 3-phosphate + Phosphatidylglycerol (dioctadec-11-enoyl, n-C18:1) in the periplasm. Cardiolipin hydrolase (periplasm, n-C18:1), no gene assigned.
- H2O + 1,2-dioctadec-11-enoyl-sn-glycerol 3-phosphate → 1,2-Diacyl-sn-glycerol (dioctadec-11-enoyl, n-C18:1) + Phosphate in the periplasm. Phosphatidate phosphatase (periplasmic, n-C18:1), encoded by pgpB [b1278].
- H2O + 1,2-dioctadec-11-enoyl-sn-glycerol 3-phosphate → 2-octadec-11-enoyl-sn-glycerol 3-phosphate + Octadecenoate (n-C18:1) in the periplasm. Phospholipase A1 (phosphatidate, n-C18:1) (periplasm), encoded by pldA [b3821].
- H2O + 1,2-dioctadec-11-enoyl-sn-glycerol 3-phosphate → 1-octadec-11-enoyl-sn-glycerol 3-phosphate + H+ + Octadecenoate (n-C18:1) in the periplasm. Phospholipase A2 (phosphatidate, n-C18:1) (periplasm), encoded by pldA [b3821].
- 1-octadec-11-enoyl-sn-glycerol 3-phosphate + H2O → Glycerol 3-phosphate + H+ + Octadecenoate (n-C18:1) in the periplasm. Lysophospholipase L1 (2-acylglycerophosphotidate, n-C18:1) (periplasm), encoded by tesA [b0494].
- H2O + Phosphatidylglycerol (dioctadec-11-enoyl, n-C18:1) → 2-Acyl-sn-glycero-3-phosphoglycerol (n-C18:1) + H+ + Octadecenoate (n-C18:1) in the periplasm. Phospholipase A1 (phosphatidylglycerol, n-C18:1) (periplasm), encoded by pldA [b3821].
- H2O + Phosphatidylglycerol (dioctadec-11-enoyl, n-C18:1) → 1-Acyl-sn-glycero-3-phosphoglycerol (n-C18:1) + H+ + Octadecenoate (n-C18:1) in the periplasm. Phospholipase A2 (phosphatidylglycerol, n-C18:1) (periplasm), encoded by pldA [b3821].
- 1-Acyl-sn-glycero-3-phosphoglycerol (n-C18:1) + H2O → Glycerophosphoglycerol + H+ + Octadecenoate (n-C18:1) in the periplasm. Lysophospholipase L1 (2-acylglycerophosphoglycerol, n-C18:1) (periplasm), encoded by tesA [b0494].
- H2O + Phosphatidylglycerophosphate (ditetradecanoyl, n-C14:0) → Phosphatidylglycerol (ditetradecanoyl, n-C14:0) + Phosphate in the periplasm. Phosphatidylglycerol phosphate phosphatase (periplasm, n-C14:0), encoded by pgpA [b0418] or pgpB [b1278].
- H2O + Phosphatidylglycerophosphate (ditetradec-7-enoyl, n-C14:1) → Phosphatidylglycerol (ditetradec-7-enoyl, n-C14:1) + Phosphate in the periplasm. Phosphatidylglycerol phosphate phosphatase (periplasm, n-C14:1), encoded by pgpA [b0418] or pgpB [b1278].
- H2O + Phosphatidylglycerophosphate (dihexadecanoyl, n-C16:0) → Phosphatidylglycerol (dihexadecanoyl, n-C16:0) + Phosphate in the periplasm. Phosphatidylglycerol phosphate phosphatase (periplasm, n-C16:0) (EC 3.1.3.27), encoded by pgpA [b0418] or pgpB [b1278].
- H2O + Phosphatidylglycerophosphate (dihexadec-9-enoyl, n-C16:1) → Phosphatidylglycerol (dihexadec-9-enoyl, n-C16:1) + Phosphate in the periplasm. Phosphatidylglycerol phosphate phosphatase (periplasm, n-C16:1) (EC 3.1.3.27), encoded by pgpA [b0418] or pgpB [b1278].
- H2O + Phosphatidylglycerophosphate (dioctadecanoyl, n-C18:0) → Phosphatidylglycerol (dioctadecanoyl, n-C18:0) + Phosphate in the periplasm. Phosphatidylglycerol phosphate phosphatase (periplasm, n-C18:0) (EC 3.1.3.27), encoded by pgpA [b0418] or pgpB [b1278].
- H2O + Phosphatidylglycerophosphate (dioctadec-11-enoyl, n-C18:1) → Phosphatidylglycerol (dioctadec-11-enoyl, n-C18:1) + Phosphate in the periplasm. Phosphatidylglycerol phosphate phosphatase (periplasm, n-C18:1) (EC 3.1.3.27), encoded by pgpA [b0418] or pgpB [b1278].
- H2O + Phosphatidylethanolamine (didodecanoyl, n-C12:0) → 2-Acyl-sn-glycero-3-phosphoethanolamine (n-C12:0) + Dodecanoate (n-C12:0) + H+ in the periplasm. Phospholipase A1 (phosphatidylethanolamine, n-C12:0) (periplasm), encoded by pldA [b3821].
- H2O + Phosphatidylethanolamine (ditetradecanoyl, n-C14:0) → 2-Acyl-sn-glycero-3-phosphoethanolamine (n-C14:0) + H+ + Tetradecanoate (n-C14:0) in the periplasm. Phospholipase A1 (phosphatidylethanolamine, n-C14:0) (periplasm), encoded by pldA [b3821].
- H2O + Phosphatidylethanolamine (ditetradec-7-enoyl, n-C14:1) → 2-Acyl-sn-glycero-3-phosphoethanolamine (n-C14:1) + H+ + Tetradecenoate (n-C14:1) in the periplasm. Phospholipase A1 (phosphatidylethanolamine, n-C14:1) (periplasm), encoded by pldA [b3821].
- H2O + Phosphatidylethanolamine (dihexadecanoyl, n-C16:0) → 2-Acyl-sn-glycero-3-phosphoethanolamine (n-C16:0) + H+ + Hexadecanoate (n-C16:0) in the periplasm. Phospholipase A1 (phosphatidylethanolamine, n-C16:0) (periplasm) (EC 3.1.1.32), encoded by pldA [b3821].
- H2O + Phosphatidylethanolamine (dihexadec-9enoyl, n-C16:1) → 2-Acyl-sn-glycero-3-phosphoethanolamine (n-C16:1) + H+ + Hexadecenoate (n-C16:1) in the periplasm. Phospholipase A1 (phosphatidylethanolamine, n-C16:1) (periplasm), encoded by pldA [b3821].
- H2O + Phosphatidylethanolamine (dioctadecanoyl, n-C18:0) → 2-Acyl-sn-glycero-3-phosphoethanolamine (n-C18:0) + H+ + Octadecanoate (n-C18:0) in the periplasm. Phospholipase A1 (phosphatidylethanolamine, n-C18:0) (periplasm) (EC 3.1.1.32), encoded by pldA [b3821].
- H2O + Phosphatidylethanolamine (dioctadec-11-enoyl, n-C18:1) → 2-Acyl-sn-glycero-3-phosphoethanolamine (n-C18:1) + H+ + Octadecenoate (n-C18:1) in the periplasm. Phospholipase A1 (phosphatidylethanolamine, n-C18:1) (periplasm), encoded by pldA [b3821].
- H2O + Phosphatidylethanolamine (didodecanoyl, n-C12:0) → 1-Acyl-sn-glycero-3-phosphoethanolamine (n-C12:0) + Dodecanoate (n-C12:0) + H+ in the periplasm. Phospholipase A2 (phosphatidylethanolamine, n-C12:0) (periplasm), encoded by pldA [b3821].
- 1-Acyl-sn-glycero-3-phosphoethanolamine (n-C12:0) + H2O → Dodecanoate (n-C12:0) + Sn-Glycero-3-phosphoethanolamine + H+ in the periplasm. Lysophospholipase L1 (2-acylglycerophosphoethanolamine, n-C12:0) (periplasm), encoded by tesA [b0494].
- Sn-Glycero-3-phosphoethanolamine + H2O → Ethanolamine + Glycerol 3-phosphate + H+ in the periplasm. Glycerophosphodiester phosphodiesterase (Glycerophosphoethanolamine) (EC 3.1.4.2, 3.1.4.46), encoded by glpQ [b2239].
- H2O + Phosphatidylethanolamine (ditetradecanoyl, n-C14:0) → 1-Acyl-sn-glycero-3-phosphoethanolamine (n-C14:0) + H+ + Tetradecanoate (n-C14:0) in the periplasm. Phospholipase A2 (phosphatidylethanolamine, n-C14:0) (periplasm), encoded by pldA [b3821].
- 1-Acyl-sn-glycero-3-phosphoethanolamine (n-C14:0) + H2O → Sn-Glycero-3-phosphoethanolamine + H+ + Tetradecanoate (n-C14:0) in the periplasm. Lysophospholipase L1 (2-acylglycerophosphoethanolamine, n-C14:0) (periplasm), encoded by tesA [b0494].
- H2O + Phosphatidylethanolamine (ditetradec-7-enoyl, n-C14:1) → 1-Acyl-sn-glycero-3-phosphoethanolamine (n-C14:1) + H+ + Tetradecenoate (n-C14:1) in the periplasm. Phospholipase A2 (phosphatidylethanolamine, n-C14:1) (periplasm), encoded by pldA [b3821].
- 1-Acyl-sn-glycero-3-phosphoethanolamine (n-C14:1) + H2O → Sn-Glycero-3-phosphoethanolamine + H+ + Tetradecenoate (n-C14:1) in the periplasm. Lysophospholipase L1 (2-acylglycerophosphoethanolamine, n-C14:1) (periplasm), encoded by tesA [b0494].
- H2O + Phosphatidylethanolamine (dihexadecanoyl, n-C16:0) → 1-Acyl-sn-glycero-3-phosphoethanolamine (n-C16:0) + H+ + Hexadecanoate (n-C16:0) in the periplasm. Phospholipase A2 (phosphatidylethanolamine, n-C16:0) (periplasm), encoded by pldA [b3821].
- 1-Acyl-sn-glycero-3-phosphoethanolamine (n-C16:0) + H2O → Sn-Glycero-3-phosphoethanolamine + H+ + Hexadecanoate (n-C16:0) in the periplasm. Lysophospholipase L1 (2-acylglycerophosphoethanolamine, n-C16:0) (periplasm), encoded by tesA [b0494].
- H2O + Phosphatidylethanolamine (dihexadec-9enoyl, n-C16:1) → 1-Acyl-sn-glycero-3-phosphoethanolamine (n-C16:1) + H+ + Hexadecenoate (n-C16:1) in the periplasm. Phospholipase A2 (phosphatidylethanolamine, n-C16:1) (periplasm), encoded by pldA [b3821].
- 1-Acyl-sn-glycero-3-phosphoethanolamine (n-C16:1) + H2O → Sn-Glycero-3-phosphoethanolamine + H+ + Hexadecenoate (n-C16:1) in the periplasm. Lysophospholipase L1 (2-acylglycerophosphoethanolamine, n-C16:1) (periplasm), encoded by tesA [b0494].
- H2O + Phosphatidylethanolamine (dioctadecanoyl, n-C18:0) → 1-Acyl-sn-glycero-3-phosphoethanolamine (n-C18:0) + H+ + Octadecanoate (n-C18:0) in the periplasm. Phospholipase A2 (phosphatidylethanolamine, n-C18:0) (periplasm), encoded by pldA [b3821].
- 1-Acyl-sn-glycero-3-phosphoethanolamine (n-C18:0) + H2O → Sn-Glycero-3-phosphoethanolamine + H+ + Octadecanoate (n-C18:0) in the periplasm. Lysophospholipase L1 (2-acylglycerophosphoethanolamine, n-C18:0) (periplasm), encoded by tesA [b0494].
- H2O + Phosphatidylethanolamine (dioctadec-11-enoyl, n-C18:1) → 1-Acyl-sn-glycero-3-phosphoethanolamine (n-C18:1) + H+ + Octadecenoate (n-C18:1) in the periplasm. Phospholipase A2 (phosphatidylethanolamine, n-C18:1) (periplasm), encoded by pldA [b3821].
- 1-Acyl-sn-glycero-3-phosphoethanolamine (n-C18:1) + H2O → Sn-Glycero-3-phosphoethanolamine + H+ + Octadecenoate (n-C18:1) in the periplasm. Lysophospholipase L1 (2-acylglycerophosphoethanolamine, n-C18:1) (periplasm), encoded by tesA [b0494].